Gut microbiome atlas model msp_0112, a genome-scale metabolic model of Blautia hydrogenotrophica (metagenomic species pangenome msp_0112): subsystems with one or two reactions
The model file names no subsystems; reactions are grouped by the subsystem or pathway that their identifiers have in BiGG, VMH, KEGG or MetaCyc, so a group may be only a fragment of its pathway.

- H2O + PPi → 2 Phosphate + 2 H+ in the cytosol. Pyrophosphate phosphohydrolase (EC 3.6.1.1), no gene assigned.
Subsystem: (aminomethyl)phosphonate degradation

- NAD + CoA + Pyruvate → NADH + CO2 + Acetyl-CoA in the cytosol. pyruvate:NAD+ 2-oxidoreductase (CoA-acetylating) (EC 1.2.4.1, 1.8.1.4, 2.3.1.12, 1.2.1.51), no gene assigned.
Subsystem: pyruvate fermentation to acetate and lactate I

- 2 O2- → O2 + H2O2 in the cytosol. Superoxide:superoxide oxidoreductase (EC 1.15.1.1), no gene assigned.
Subsystem: superoxide radicals degradation

- H2O + Glucose-1-phosphate → Phosphate + D-Glucose + H+ in the cytosol. D-Glucose-1-phosphate phosphohydrolase (EC 3.1.3.10), no gene assigned.
Subsystem: glucose and glucose-1-phosphate degradation

- L-Alanine ⇌ D-Alanine in the cytosol. L-Alanine racemase (EC 5.1.1.1), no gene assigned.
- ATP + 2 D-Alanine → ADP + Phosphate + H+ + Ala-Ala in the cytosol. D-AlanineD-Alanine ligase (ADP-forming) (EC 6.3.2.4), no gene assigned.
Subsystem: D-Alanine metabolism

- H2O + GTP → Formate + H+ + 7,8-Dihydroneopterin 3'-triphosphate in the cytosol. GTP 7,8-8,9-dihydrolase (EC 3.5.4.16), no gene assigned.
Subsystem: superpathway of chorismate metabolism

- MTTL + O-Acetyl-L-homoserine → Acetate + L-Methionine + H+ in the cytosol. O-Acetyl-L-homoserine acetate-lyase (adding methanethiol) (EC 2.5.1.49, 4.2.99.10), no gene assigned.
Subsystem: S-methyl-5-thio-alpha-D-ribose 1-phosphate degradation II

- Phosphoenolpyruvate + Glycerone → Pyruvate + Glycerone-phosphate in the cytosol. Phosphoenolpyruvate:glycerone phosphotransferase (EC 2.7.1.121), no gene assigned.
Subsystem: glycerol degradation V

- H2O + Choline sulfate → Sulfate + H+ + Choline in the cytosol. Choline sulfate sulfohydrolase (EC 3.1.6.6), no gene assigned.
Subsystem: choline-O-sulfate degradation

- CoA + 3-Oxohexanoyl-CoA → Acetyl-CoA + Butyryl-CoA in the cytosol. Acetyl-CoA:acetyl-CoA C-acetyltransferase (EC 2.3.1.9, 2.3.1.16), no gene assigned.
- H2O + Palmitoyl-CoA → CoA + H+ + Palmitate in the cytosol. Palmitoyl-CoA hydrolase (EC 3.1.2.2, 3.1.2.22), no gene assigned.
Subsystem: Fatty acid elongation

- D-Arabinose5-phosphate ⇌ D-Ribulose5-phosphate in the cytosol. D-Arabinose-5-phosphate ketol-isomerase (EC 5.3.1.13), no gene assigned.
Subsystem: superpathway of (Kdo)2-lipid A biosynthesis

- UDP-galactose + Undecaprenylphosphate ⇌ UMP + alpha-D-Galactosyl-diphosphoundecaprenol in the cytosol. UDP galactose:undecaprenyl-phosphate galactose phosphotransferase (EC 2.7.8.6), no gene assigned.
Subsystem: succinoglycan biosynthesis

- D-Arabinose ⇌ D-Ribulose in the cytosol. D-Arabinose ketol-isomerase (EC 5.3.1.3), no gene assigned.
Subsystem: D-arabinose degradation II

- 4-Hydroxy-2-ketopimelate ⇌ Pyruvate + 4-Oxobutanoate in the cytosol. 4-hydroxy-2-oxo-heptandioate succinate semialdehyde-lyase (EC 4.1.2.-), no gene assigned.
Subsystem: 4-hydroxyphenylacetate degradation

- NADH + H+ + 5-Dehydrogluconate → NAD + GLCN in the cytosol. D-Gluconate:NAD+ 5-oxidoreductase (EC 1.1.1.69), no gene assigned.
- NADPH + H+ + 5-Dehydrogluconate → NADP + GLCN in the cytosol. D-Gluconate:NADP+ 5-oxidoreductase (EC 1.1.1.69), no gene assigned.
Subsystem: L-idonate degradation

- ATP + Sedoheptulose7-phosphate → ADP + Sedoheptulose 1,7-bisphosphate in the cytosol. ATP:Sedoheptulose 7-phosphate 1-phosphotransferase (EC 2.7.1.11), no gene assigned.
Subsystem: sedoheptulose bisphosphate bypass

- Pyruvate + L-Aspartate4-semialdehyde → 2 H2O + H+ + Dihydrodipicolinate in the cytosol. L-Aspartate-4-semialdehyde hydro-lyase (adding pyruvate and (EC 4.2.1.52), no gene assigned.
Subsystem: L-lysine biosynthesis I

- ATP + CoA + Itaconate ⇌ ADP + Phosphate + Itaconyl-CoA in the cytosol. Itaconate:CoA ligase (ADP-forming) (EC 6.2.1.5), no gene assigned.
Subsystem: C5-Branched dibasic acid metabolism

- H2O + (R)-Amygdalin → D-Glucose + (R)-Prunasin in the cytosol. amygdalin beta-glucosidase (EC 3.2.1.117), no gene assigned.
- H2O + (R)-Prunasin → D-Glucose + Mandelonitrile in the cytosol. (R)-Prunasin beta-D-glucohydrolase (EC 3.2.1.118), no gene assigned.
Subsystem: Cyanoamino acid metabolism

- NADH + H+ + 3alpha,12alpha-Dihydroxy-7-oxo-5beta-cholanate → NAD + Cholate in the cytosol. 3alpha,7alpha,12alpha-Trihydroxy-5beta-cholanate:NAD+ (EC 1.1.1.159), no gene assigned.
Subsystem: glycocholate metabolism (bacteria)

- D-Arabinonate → H2O + 2-Dehydro-3-deoxy-D-xylonate in the cytosol. D-Arabinonate hydro-lyase (EC 4.2.1.5), no gene assigned.
Subsystem: superpathway of pentose and pentitol degradation

- NADH + H+ + D-Lactaldehyde → NAD + (R)-1,2-Propanediol in the cytosol. (R)-Propane-1,2-diol:NAD+ oxidoreductase (EC 1.1.1.77), no gene assigned.
Subsystem: methylglyoxal degradation VI

- O-Acetyl-L-serine + Selenide ⇌ Acetate + H+ + Selenocysteine in the cytosol. O3-Acetyl-L-serine acetate-lyase (adding hydrogen sulfide) (EC 2.5.1.47), no gene assigned.
Subsystem: superpathway of seleno-compound metabolism

- H2O + NADP + 2,4-Diaminopentanoate ⇌ NADPH + NH3 + H+ + 2-Amino-4-oxopentanoate in the cytosol. D-threo-2,4-diaminopentanoate:NADP+ oxidoreductase(phosphorylating) (EC 1.2.1.12, 1.4.1.12), no gene assigned.
Subsystem: D-Arginine and D-ornithine metabolism

- 2-Oxoglutarate + dTDP-4-amino-4,6-dideoxy-D-galactose → L-Glutamate + dTDP-4-oxo-6-deoxy-D-glucose in the cytosol. dTDP-4-amino-4,6-dideoxy-D-galactose:2-oxoglutarate aminotransferase (EC 2.6.1.59, 2.6.1.33), no gene assigned.
- UDP-N-acetylglucosamine + Undecaprenylphosphate ⇌ UMP + Undecaprenyl diphospho N-acetyl-glucosamine in the cytosol. UDP-N-acetylglucosamine:undecaprenylphosphate N-acetylglucosamine -1-phosphate transferase (EC 2.7.8.33), no gene assigned.
Subsystem: enterobacterial common antigen biosynthesis

- H2O + 3-Ketolactose → beta-D-Glucose + 3-Keto-beta-D-galactose in the cytosol. 3-Ketolactose galactohydrolase (EC 3.2.1.23), no gene assigned.
Subsystem: lactose degradation II

- NAD + Galactitol 1-phosphate ⇌ NADH + H+ + L-Tagatose 6-phosphate in the cytosol. galactitol-1-phosphate:NAD+ oxidoreductase (EC 1.1.1.251), no gene assigned.
Subsystem: galactitol degradation

- H2O + 2-Hydroxy-6-oxoocta-2,4,7-trienoate → H+ + Acrylate + Oxopent-4-enoate in the cytosol. 2-Hydroxy-6-oxoocta-2,4,7-trienoate formylhydrolase (EC 3.7.1.9), no gene assigned.
- H2O + Acrylamide → NH3 + Acrylate in the cytosol. AMID5 (EC 3.5.1.4), no gene assigned.
Subsystem: Styrene degradation

- UDP-N-acetyl-D-mannosamine + Undecaprenyl diphospho N-acetyl-glucosamine ⇌ UDP + N-Acetyl-beta-D-mannosaminyl-1,4-N-acetyl-D- glucosaminyldiphosphoundecaprenol in the cytosol. UDP-N-acetyl-D-mannosamine:N-acetyl-beta-D- (EC 2.4.1.187), no gene assigned.
Subsystem: poly(ribitol phosphate) wall teichoic acid biosynthesis I (B. subtilis)

- NADH + FMN + H+ → NAD + FMNH2 in the cytosol. FMNH2:NAD+ oxidoreductase (EC 1.5.1.29), no gene assigned.
- NADPH + FMN + H+ → NADP + FMNH2 in the cytosol. FMNH2:NADP+ oxidoreductase (EC 1.5.1.29), no gene assigned.
Subsystem: Butirosin and neomycin biosynthesis

- H+ + N-Cyclohexylformamide ⇌ H2O + Cyclohexyl isocyanide in the cytosol. N-cyclohexylformamide hydro-lyase (EC 4.2.1.103), no gene assigned.
Subsystem: Caprolactam degradation

- H2O + 2-Hydroxy-5-methyl-cis,cis-muconic semialdehyde → Formate + H+ + 2-Hydroxy-cis-hex-2,4-dienoate in the cytosol. 2-Hydroxy-5-methyl-cis,cis-muconic-semialdehyde formylhydrolase (EC 3.7.1.9), no gene assigned.
Subsystem: Xylene degradation

- H2O + NAD + Perillaldehyde → NADH + 2 H+ + Perillic acid in the cytosol. Aldehyde:NAD+ oxidoreductase (EC 1.2.1.3), no gene assigned.
Subsystem: Limonene and pinene degradation

- 2-Oxoglutarate + dTDP-3-amino-3,4,6-trideoxy-D-glucose → L-Glutamate + dTDP-3-oxo-4,6-dideoxy-D-glucose in the cytosol. rxn04288 (EC 2.6.1.-), no gene assigned.
Subsystem: Polyketide sugar unit biosynthesis

- ribose-5-phosphate + Aminofructose 6-phosphate → Sedoheptulose7-phosphate + Iminoerythrose 4-phosphate in the cytosol. sedoheptulose-7-phosphate:D-glyceraldehyde-3-phosphate (EC 2.2.1.1), no gene assigned.
- NADH + H+ + UDP-3-ketoglucose → NAD + UDP-glucose in the cytosol. rxn04447, no gene assigned.
Subsystem: Biosynthesis of ansamycins

- NADH + H+ + 1-Naphthaldehyde → NAD + 1-Naphthalenemethanol in the cytosol. alcohol:NAD+ oxidoreductase (EC 1.1.1.1), no gene assigned.
- NADH + H+ + 2-Naphthaldehyde → NAD + (2-Naphthyl)methanol in the cytosol. alcohol:NAD+ oxidoreductase (EC 1.1.1.1), no gene assigned.
Subsystem: Naphthalene degradation

- NADP + 1,2-Dihydronaphthalene-1,2-diol → NADPH + H+ + 1,2-Naphthalenediol in the cytosol. 1,2-Dihydronaphthalene-1,2-diol dehydrogenase (EC 1.3.1.20), no gene assigned.
Subsystem: Metabolism of xenobiotics by cytochrome P450

- GDP-4-dehydro-D-rhamnose ⇌ GDP-4-keto-6-L-deoxygalactose in the cytosol. rxn04865 (EC 1.1.1.271), no gene assigned.
Subsystem: colanic acid building blocks biosynthesis

- S-Adenosyl-homocysteine + H+ + Precorrin 2 → S-Adenosyl-L-methionine + Precorrin 1 in the cytosol. S-adenosyl-L-methionine:precorrin-1 C-methyltransferase (EC 2.1.1.107), no gene assigned.
- S-Adenosyl-homocysteine + H+ + Precorrin 1 → S-Adenosyl-L-methionine + UroporphyrinogenIII in the cytosol. S-adenosyl-L-methionine:uroporphyrinogen-III C-methyltransferase (EC 2.1.1.107), no gene assigned.
Subsystem: adenosylcobalamin biosynthesis II (aerobic)

- S-Adenosyl-L-methionine + Sarcosine → S-Adenosyl-homocysteine + H+ + Dimethylglycine in the cytosol. S-adenosyl-L-methionine:sarcosine N-methyltransferase (EC 2.1.1.156, 2.1.1.157), no gene assigned.
- S-Adenosyl-homocysteine + H+ + BET → S-Adenosyl-L-methionine + Dimethylglycine in the cytosol. S-adenosyl-L-methionine:N,N-dimethylglycine N-methyltransferase (EC 2.1.1.157), no gene assigned.
Subsystem: glycine betaine biosynthesis IV (from glycine)

- H+ + 4-Hydroxyphenylacetate → CO2 + p-Cresol in the cytosol. 4-hydroxyphenylacetate carboxy-lyase (EC 4.1.1.83), no gene assigned.
Subsystem: L-tyrosine degradation IV (to 4-methylphenol)

- ATP + CoA + H+ + Myristic acid → PPi + AMP + Myristoyl-CoA in the cytosol. fatty-acid--CoA ligase (tetradecanoate) (EC 6.2.1.3), no gene assigned.
Subsystem: long-chain fatty acid activation

- GDP-mannose + Dolichyl phosphate ⇌ GDP + Dolichyl phosphate D-mannose in the cytosol. GDPmannose:dolichyl-phosphate O-beta-D-mannosyltransferase (EC 2.4.1.83), no gene assigned.
Subsystem: N-Glycan biosynthesis

- S-Ribosylhomocysteine → Homocysteine + 4-5-dihydroxy-2-3-pentanedione in the cytosol. S-(5-deoxy-D-ribos-5-yl)-L-homocysteine homocysteine-lyase (EC 4.4.1.21), no gene assigned.
Subsystem: S-adenosyl-L-methionine cycle I

- Acyl-CoA + 1-Alkyl-sn-glycero-3-phosphate → CoA + 2-Acyl-1-alkyl-sn-glycero-3-phosphate in the cytosol. Acetyl-CoA:1-alkyl-sn-glycero-3-phosphate 2-O-acetyltransferase (EC 2.3.1.51), no gene assigned.
Subsystem: Ether lipid metabolism

- H2O + GM2 → N-Acetyl-D-chondrosamine + GM3 in the cytosol. N-Acetyl-D-galactosaminyl-(N-acetylneuraminyl)-D-galactosyl-D- (EC 3.2.1.52), no gene assigned.
Subsystem: Glycosphingolipid biosynthesis - ganglio series

- S-Adenosyl-L-methionine + Methylarsonite ⇌ S-Adenosyl-homocysteine + 2 H+ + Cacodylate in the cytosol. S-adenosyl-L-methionine:methylarsonite As-methyltransferase (EC 2.1.1.137), no gene assigned.
Subsystem: arsenate detoxification I (glutaredoxin)

- H2O + Penam → H+ + Penicilloic acid in the cytosol. Penicillin hydrolase (EC 3.5.2.6), no gene assigned.
Subsystem: Penicillin and cephalosporin biosynthesis

- NADH + 2 H+ + Dehydrospermidine → NAD + Spermidine in the cytosol. rxn07308 (EC 2.5.1.46), no gene assigned.
Subsystem: hypusine biosynthesis

- 2 ATP + NH3 + H2CO3 → 2 ADP + Phosphate + H+ + Carbamoylphosphate in the cytosol. rxn07456 (EC 6.3.5.5), no gene assigned.
Subsystem: UREA CYCLE

- H2O + Ala-Ala ⇌ 2 D-Alanine in the cytosol. D-Ala-D-Ala dipeptidase (EC 3.4.13.22, 3.4.17.14), no gene assigned.
Subsystem: vancomycin resistance I

- ATP + H+ + Lipoate ⇌ PPi + Lipoyl-AMP in the cytosol. ATP:lipoate adenylyltransferase (EC 2.7.7.63), no gene assigned.
- Lipoyl-AMP + Apoprotein → AMP + H+ + Protein N6-(lipoyl)lysine in the cytosol. rxn07585 (EC 2.7.7.63), no gene assigned.
Subsystem: Lipoic acid metabolism

- NAD + CoA + 2-Oxoglutarate → NADH + CO2 + Succinyl-CoA in the cytosol. 2-Oxogluterate dehydrogenase (EC 1.2.4.2, 1.8.1.4, 2.3.1.61), no gene assigned.
Subsystem: superpathway of cytosolic glycolysis (plants), pyruvate dehydrogenase and TCA cycle

- NADH + H+ + (2E)-Hexadecenoyl-[acp] → NAD + Palmitoyl-ACP in the cytosol. enoyl-[acyl-carrier-protein] reductase (NADH) (n-C16:0) (EC 1.3.1.9), no gene assigned.
- H2O + Palmitoyl-ACP → H+ + Palmitate + ACP in the cytosol. fatty-acyl-ACP hydrolase (EC 3.1.2.14), no gene assigned.
Subsystem: superpathway of fatty acid biosynthesis II (plant)

- NADPH + H+ + (2E)-Hexadecenoyl-[acp] → NADP + Palmitoyl-ACP in the cytosol. enoyl-[acyl-carrier-protein] reductase (NADPH) (n-C16:0) (EC 1.3.1.10), no gene assigned.
Subsystem: palmitate biosynthesis I (animals and fungi)

- NADPH + H+ + 2-Aceto-2-hydroxybutanoate → NADP + 2,3-Dihydroxy-3-methylvalerate in the cytosol. ketol-acid reductoisomerase (2-Acetolactate) (EC 1.1.1.86), no gene assigned.
Subsystem: superpathway of branched chain amino acid biosynthesis

- D-Lactate + Ubiquinone-8 → Pyruvate + Ubiquinol-8 in the cytosol. D-lactate dehydrogenase (EC 1.1.2.4), no gene assigned.
Subsystem: superpathway of methylglyoxal degradation

- Acetyl-CoA + Spermidine → CoA + H+ + N1-Acetylspermidine in the cytosol. Spermidine acetyltransferase (EC 2.3.1.57), no gene assigned.
Subsystem: spermine and spermidine degradation I

- Glycerol-3-phosphate + strcoa → CoA + 1-octadecanoyl-sn-glycerol 3-phosphate in the cytosol. stearoyl-glycerol-3-phosphate O-acyltransferase (EC 2.3.1.15), no gene assigned.
Subsystem: superpathway of phospholipid biosynthesis I (bacteria)

- H2O + Luteolin 7-O-[beta-D-glucuronosyl-(1->2)-beta-D-glucuronide]-4'-O-beta-D- glucuronide → Glucuronate + Luteolin 7-O-beta-D-diglucuronide in the cytosol. beta-D-glucuronoside glucuronosohydrolase (EC 3.2.1.31), no gene assigned.
Subsystem: Flavone and flavonol biosynthesis

- NADPH + H+ + 1,5-Anhydro-D-fructose → NADP + 1,5-Anhydro-D-mannitol in the cytosol. 1,5-anhydro-D-mannitol:NADP+ oxidoreductase (EC 1.1.1.292), no gene assigned.
Subsystem: 1,5-anhydrofructose degradation

- H2O + O2 + S-Sulfanylglutathione → GSH + Sulfite in the cytosol. S-sulfanylglutathione:oxygen oxidoreductase (EC 1.13.11.18), no gene assigned.
Subsystem: sulfide oxidation III (persulfide dioxygenase)

- NADP + L-Sorbosonate ⇌ NADPH + H+ + 2,5-diketo-D-gluconate in the cytosol. 2-dehydro-L-idonate:NADP+ 5-oxidoreductase (EC 1.1.1.274), no gene assigned.
Subsystem: ketogluconate metabolism

- ADP [cytosol] + Phosphate [cytosol] + 4 H+ [extracellularC] → H2O [cytosol] + ATP [cytosol] + 3 H+ [cytosol]. ATP synthase (four protons for one ATP) (periplasm) (EC 3.6.3.14, 7.1.2.2), no gene assigned.
Subsystem: ATP biosynthesis

- ADP + Phosphate + Isovaleryl-CoA → ATP + CoA + Isovaleric acid in the cytosol. 4-Methyl-2-oxopentanoate:NAD+ oxidoreductase (EC 1.2.1.25), no gene assigned.
Subsystem: L-leucine degradation I